Transport in an organism or community that the file does not name
Subsystem of B_coprocola (behzadk/ParaGEM), a genome-scale metabolic model of an organism or community that the file does not name. It holds 59 reactions and 40 genes.
The model file names no subsystems; reactions are grouped by the subsystem or pathway that their identifiers have in BiGG, VMH, KEGG or MetaCyc, so a group may be only a fragment of its pathway.

reaction | equation | compartment | EC | gene rule | PMID
2 Phosphoglycolate transport inout via proton symport | H+ [extracellular space] + 2-Phosphoglycolate [extracellular space] ⇌ 2-Phosphoglycolate [cytosol] + H+ [cytosol] | several | - | - | -
4-hydroxy-L-threonine transport | 4-Hydroxy-L-threonine [extracellular space] ⇌ 4-Hydroxy-L-threonine [periplasm] | several | - | - | -
5 Methylthio D ribose transport inout via proton symport | 5-Methylthio-D-ribose [extracellular space] + H+ [extracellular space] ⇌ 5-Methylthio-D-ribose [cytosol] + H+ [cytosol] | several | - | - | -
N-Acetyl-D-glucosamine transport via PEP:Pyr PTS | Phosphoenolpyruvate [cytosol] + N-Acetyl-D-glucosamine [extracellular space] → N-Acetyl-D-glucosamine 6-phosphate [cytosol] + Pyruvate [cytosol] | several | - | - | -
Adenosine transport in via proton symport | Adenosine [extracellular space] + H+ [extracellular space] → Adenosine [cytosol] + H+ [cytosol] | several | - | EDV01376_1 | -
L-arabinose transport via proton symport | L-Arabinose [extracellular space] + H+ [extracellular space] ⇌ L-Arabinose [cytosol] + H+ [cytosol] | several | - | EDU98822_1 or EDV02486_1 | -
Calcium efflux  via ABC system | ATP [cytosol] + Calcium [cytosol] + H2O [cytosol] → ADP [cytosol] + H+ [cytosol] + Phosphate [cytosol] + Calcium [extracellular space] | several | 3.6.3, 3.6.3.8 | EDV01581_1 | -
Cadminum transport out via antiport | Cadmium [cytosol] + H+ [extracellular space] + Potassium [extracellular space] → H+ [cytosol] + Potassium [cytosol] + Cadmium [extracellular space] | several | - | EDU98725_1 | -
Oligo-cellulose (6) transport via ABC system | ATP [cytosol] + H2O [cytosol] + Cellulose (n=6 repeating units) [extracellular space] → ADP [cytosol] + H+ [cytosol] + Phosphate [cytosol] + Cellulose (n=6 repeating units) [cytosol] | several | - | - | -
Choline sulfate transport in via ABC system | ATP [cytosol] + H2O [cytosol] + Choline sulfate [extracellular space] → ADP [cytosol] + H+ [cytosol] + Phosphate [cytosol] + Choline sulfate [cytosol] | several | - | - | -
Citrulline reversible transport via proton symport | H+ [extracellular space] + L-Citrulline [extracellular space] ⇌ L-Citrulline [cytosol] + H+ [cytosol] | several | - | - | -
Cobalt (Co+2) transport via diffusion (extracellular to cytoplasm) | Co2+ [cytosol] ⇌ Co2+ [extracellular space] | several | - | EDU99743_1 | -
Copper export via ATPase | ATP [cytosol] + Cu2+ [cytosol] + H2O [cytosol] → ADP [cytosol] + H+ [cytosol] + Phosphate [cytosol] + Cu2+ [extracellular space] | several | 3.6.3.4 | EDV02198_1 | -
Cys Gly transport in via symport | Cys-Gly [extracellular space] + H+ [extracellular space] → Cys-Gly [cytosol] + H+ [cytosol] | several | - | - | -
Cytidine transport in via proton symport | Cytidine [extracellular space] + H+ [extracellular space] → Cytidine [cytosol] + H+ [cytosol] | several | - | EDV01376_1 | -
D-alanine transport via proton symport | D-Alanine [extracellular space] + H+ [extracellular space] ⇌ D-Alanine [cytosol] + H+ [cytosol] | several | - | EDV01922_1 | -
Dodecanoate transport via proton symport | Dodecanoate (n-C12:0) [periplasm] + H+ [periplasm] → Dodecanoate (n-C12:0) [cytosol] + H+ [cytosol] | several | - | - | -
Dihydroxyacetone transport via facilitated diffusion | Dihydroxyacetone [extracellular space] ⇌ Dihydroxyacetone [cytosol] | several | - | - | -
D-serine transport via proton symport | H+ [extracellular space] + D-Serine [extracellular space] ⇌ H+ [cytosol] + D-Serine [cytosol] | several | - | EDV01922_1 | -
Iron (II) transport via ABC system | ATP [cytosol] + H2O [cytosol] + Fe2+ [extracellular space] → ADP [cytosol] + Fe2+ [cytosol] + H+ [cytosol] + Phosphate [cytosol] | several | - | EDU99504_1 or EDV00028_1 or EDV00053_1 | -
D galactose transport in via proton symport | D-Galactose [extracellular space] + H+ [extracellular space] → D-Galactose [cytosol] + H+ [cytosol] | several | - | EDU98822_1 or EDU99532_1 | -
Galactitol transport via PEP:Pyr PTS | Phosphoenolpyruvate [cytosol] + Galactitol [extracellular space] → Galactitol 1-phosphate [cytosol] + Pyruvate [cytosol] | several | - | - | -
D-galacturonate transport via proton symport, reversible | D-Galacturonate [extracellular space] + H+ [extracellular space] ⇌ D-Galacturonate [cytosol] + H+ [cytosol] | several | - | EDV01861_1 | -
D-glucuronate transport via proton symport, reversible | D-Glucuronate [extracellular space] + H+ [extracellular space] ⇌ D-Glucuronate [cytosol] + H+ [cytosol] | several | - | EDV01861_1 | -
Glucan transport via ATP transporter | ATP [cytosol] + H2O [cytosol] + Beta-1,3/1,4-glucan (Barley, n=6, Glc beta1->3,4 Glc) [extracellular space] → ADP [cytosol] + H+ [cytosol] + Phosphate [cytosol] + Beta-1,3/1,4-glucan (Barley, n=6, Glc beta1->3,4 Glc) [cytosol] | several | - | - | -
Glucan transport via ATP transporter | ATP [cytosol] + H2O [cytosol] + Beta-1,3/1,4-glucan (Barley, n=4, Glc beta1->3,4 Glc) [extracellular space] → ADP [cytosol] + H+ [cytosol] + Phosphate [cytosol] + Beta-1,3/1,4-glucan (Barley, n=4, Glc beta1->3,4 Glc) [cytosol] | several | - | - | -
Hexadecanoate transport via proton symport | H+ [periplasm] + Hexadecanoate (n-C16:0) [periplasm] → H+ [cytosol] + Hexadecanoate (n-C16:0) [cytosol] | several | - | EDV01595_1 | -
Inosine transport in via proton symport | H+ [extracellular space] + Inosine [extracellular space] → H+ [cytosol] + Inosine [cytosol] | several | - | EDV01376_1 | -
Inositol transport in via proton symport | H+ [extracellular space] + Myo-Inositol [extracellular space] ⇌ H+ [cytosol] + Myo-Inositol [cytosol] | several | - | - | -
Potassium ABC transporter | ATP [cytosol] + H2O [cytosol] + Potassium [extracellular space] → ADP [cytosol] + H+ [cytosol] + Potassium [cytosol] + Phosphate [cytosol] | several | 3.6.3.12 | EDV01882_1 and EDV01883_1 and EDV01884_1 | -
Potassium transport via uniport (facilitated diffusion) | Potassium [extracellular space] → Potassium [cytosol] | several | - | EDU99565_1 | -
Laminoribiose transport via ABC-transporter | ATP [cytosol] + H2O [cytosol] + Laminaribiose [extracellular space] → ADP [cytosol] + H+ [cytosol] + Phosphate [cytosol] + Laminaribiose [cytosol] | several | - | - | -
Malate HNa lactate antiporter | L-Lactate [cytosol] + Sodium [cytosol] + 2 H+ [extracellular space] + L-Malate [extracellular space] → 2 H+ [cytosol] + L-Malate [cytosol] + L-Lactate [extracellular space] + Sodium [extracellular space] | several | - | EDU98836_1 | -
MALTHPabc | ATP [cytosol] + H2O [cytosol] + Maltoheptaose [extracellular space] → ADP [cytosol] + H+ [cytosol] + Maltoheptaose [cytosol] + Phosphate [cytosol] | several | - | - | -
Mannotetraose transport via ABC transporter | ATP [cytosol] + H2O [cytosol] + Mannotetraose [extracellular space] → ADP [cytosol] + H+ [cytosol] + Phosphate [cytosol] + Mannotetraose [cytosol] | several | - | - | -
Magnesium transport via ABC system | ATP [cytosol] + H2O [cytosol] + Magnesium [extracellular space] → ADP [cytosol] + H+ [cytosol] + Magnesium [cytosol] + Phosphate [cytosol] | several | 3.6.3.2 | EDV00508_1 | -
Magnesium transport in/out via permease (no H+) | Magnesium [extracellular space] → Magnesium [cytosol] | several | - | EDU99743_1 or EDV00503_1 | -
Manganese transport via ABC system | ATP [cytosol] + H2O [cytosol] + Mn2+ [extracellular space] → ADP [cytosol] + H+ [cytosol] + Mn2+ [cytosol] + Phosphate [cytosol] | several | 3.6.3.35 | EDV00311_1 and EDV00581_1 and EDV00582_1 | -
Manganese transport in via proton symport | H+ [extracellular space] + Mn2+ [extracellular space] → H+ [cytosol] + Mn2+ [cytosol] | several | - | EDU99051_1 | -
Nickel transport via ABC system | ATP [cytosol] + H2O [cytosol] + Nickel [extracellular space] → ADP [cytosol] + H+ [cytosol] + Nickel [cytosol] + Phosphate [cytosol] | several | 3.6.3.24 | - | -
O-antigen unit (O5) translocase | H+ [periplasm] + Undecaprenyl diphosphate galactose-rhamnose-mannose-abequose-acetyl [cytosol] → H+ [cytosol] + Undecaprenyl diphosphate galactose-rhamnose-mannose-abequose-acetyl [periplasm] | several | - | - | -
O-antigen unit (O5) translocase | Undecaprenyl diphosphate galactose-rhamnose-mannose-abequose-acetyl [periplasm] → Undecaprenyl diphosphate galactose-rhamnose-mannose-abequose-acetyl [extracellular space] | several | - | - | -
Phosphate transport via ABC system | ATP [cytosol] + H2O [cytosol] + Phosphate [extracellular space] → ADP [cytosol] + H+ [cytosol] + 2 Phosphate [cytosol] | several | 3.6.3.27 | EDV01494_1 | -
Phosphate transport in/out via three Na+ symporter | 3 Sodium [extracellular space] + Phosphate [extracellular space] → 3 Sodium [cytosol] + Phosphate [cytosol] | several | - | EDV00232_1 | -
Raffinose transport in via proton symport | H+ [extracellular space] + Raffinose [extracellular space] → H+ [cytosol] + Raffinose [cytosol] | several | - | - | -
Ferredoxin:NAD oxidoreductase ( 2 protons traslocation) | 3 H+ [cytosol] + NAD+ [cytosol] + Ferredoxin (reduced form 4:2) [cytosol] → NADH [cytosol] + 2 H+ [extracellular space] + Ferredoxin (oxidized form 4:2) [cytosol] | several | - | EDV02184_1 and EDV02185_1 and EDV02186_1 and EDV02187_1 and EDV02188_1 and EDV02189_1 | -
Sulfate transport in via proton symport | H+ [extracellular space] + Sulfate [extracellular space] → H+ [cytosol] + Sulfate [cytosol] | several | - | EDU99847_1 | -
Spermidine transport via ABC system | ATP [cytosol] + H2O [cytosol] + Spermidine [extracellular space] → ADP [cytosol] + H+ [cytosol] + Phosphate [cytosol] + Spermidine [cytosol] | several | 3.6.3.31 | EDU99135_1 and EDU99136_1 and EDU99137_1 and EDU99138_1 | -
Sulfur diffusion | Sulfur [extracellular space] ⇌ Sulfur [cytosol] | several | - | none (spontaneous) | -
Thymidine transport in via proton symport | H+ [extracellular space] + Thymidine [extracellular space] → H+ [cytosol] + Thymidine [cytosol] | several | - | EDV01376_1 | -
Tetradecanoate transport via proton symport | H+ [extracellular space] + Tetradecanoate (n-C14:0) [extracellular space] → H+ [cytosol] + Tetradecanoate (n-C14:0) [cytosol] | several | - | - | -
Tetradecanoate transport via proton symport | H+ [periplasm] + Tetradecanoate (n-C14:0) [periplasm] → H+ [cytosol] + Tetradecanoate (n-C14:0) [cytosol] | several | - | - | -
Xanthine transport in via proton symport | H+ [extracellular space] + Xanthine [extracellular space] → H+ [cytosol] + Xanthine [cytosol] | several | - | EDU99349_1 | -
Xylotriose ABC transport | ATP [cytosol] + H2O [cytosol] + Xylotriose [extracellular space] → ADP [cytosol] + H+ [cytosol] + Phosphate [cytosol] + Xylotriose [cytosol] | several | - | - | -
Oligo-xylan ABC transport | ATP [cytosol] + H2O [cytosol] + Xylan (4 backbone units, 1 glcur side chain) [extracellular space] → ADP [cytosol] + H+ [cytosol] + Phosphate [cytosol] + Xylan (4 backbone units, 1 glcur side chain) [cytosol] | several | - | - | -
Xylobiose ABC transport | ATP [cytosol] + H2O [cytosol] + Xylobiose [extracellular space] → ADP [cytosol] + H+ [cytosol] + Phosphate [cytosol] + Xylobiose [cytosol] | several | - | - | -
D-xylose transport in via proton symport | H+ [extracellular space] + D-Xylose [extracellular space] → H+ [cytosol] + D-Xylose [cytosol] | several | - | EDU98822_1 or EDU99633_1 | -
Zinc transport out via antiport | Zinc [cytosol] + H+ [extracellular space] + Potassium [extracellular space] → H+ [cytosol] + Potassium [cytosol] + Zinc [extracellular space] | several | - | EDU98725_1 | -
Zinc transport via ABC system | ATP [cytosol] + H2O [cytosol] + Zinc [extracellular space] → ADP [cytosol] + H+ [cytosol] + Phosphate [cytosol] + Zinc [cytosol] | several | 3.6.3.5 | EDV00311_1 and EDV00581_1 and EDV00582_1 | -